O-Antigen nucleotide sugar biosynthesis - Streptomyces sp. VB1
KEGG pathway stvb00541
Organism: Streptomyces sp. VB1 (Prokaryotes > Bacteria > Actinomycetota > Streptomyces)
Genes are placed on KEGG's reference pathway by orthology. The organism may not use every step.
Only part of this genome's gene assignments is listed here.
Class: Metabolism > Glycan biosynthesis and metabolism

[Reactions]
- UDP-glucose => UDP-glucuronate. UDP-glucose + H2O + 2 NAD+ <=> UDP-glucuronate + 2 NADH + 2 H+ (R00286, EC 1.1.1.22). Catalysed by UDPglucose 6-dehydrogenase: OH133_23490.
- GDP-mannose => GDP-4-dehydro-6-deoxy-D-mannose. GDP-mannose <=> GDP-4-dehydro-6-deoxy-D-mannose + H2O (R00888, EC 4.2.1.47). Catalysed by GDPmannose 4,6-dehydratase: gmd (OH133_06870).
- D-Glucose 1-phosphate <=> UDP-glucose. UTP + D-Glucose 1-phosphate <=> Diphosphate + UDP-glucose (R00289, EC 2.7.7.9). Catalysed by UTP--glucose-1-phosphate uridylyltransferase: galU (OH133_22565).
- N-Acetyl-alpha-D-glucosamine 1-phosphate => UDP-N-acetyl-alpha-D-glucosamine. UTP + N-Acetyl-alpha-D-glucosamine 1-phosphate <=> Diphosphate + UDP-N-acetyl-alpha-D-glucosamine (R00416, EC 2.7.7.23). Catalysed by bifunctional UDP-N-acetylglucosamine pyrophosphorylase / glucosamine-1-phosphate N-acetyltransferase: glmU (OH133_23050).
